# Arginine and proline metabolism - Corynebacterium pseudotuberculosis Cp162
KEGG pathway cou00330
Organism: Corynebacterium pseudotuberculosis Cp162 (Prokaryotes > Bacteria > Actinomycetota > Corynebacterium)
Derived from the reference map by orthology, which does not show that the pathway is active here.
Class: Metabolism > Amino acid metabolism

[Proline biosynthesis, glutamate => proline (module M00015, complete in this genome)]
Step 1: L-Glutamate => L-Glutamyl 5-phosphate. ATP + L-Glutamate <=> ADP + L-Glutamyl 5-phosphate (R00239, EC 2.7.2.11). Catalysed by glutamate 5-kinase: CP162_08075.
Step 2: L-Glutamyl 5-phosphate => L-Glutamate 5-semialdehyde. L-Glutamate 5-semialdehyde + Orthophosphate + NADP+ <=> L-Glutamyl 5-phosphate + NADPH + H+ (R03313, EC 1.2.1.41). Catalysed by glutamate-5-semialdehyde dehydrogenase: CP162_08055.
Step 3: L-Glutamate 5-semialdehyde <=> (S)-1-Pyrroline-5-carboxylate. L-Glutamate 5-semialdehyde <=> (S)-1-Pyrroline-5-carboxylate + H2O (R03314). Non-enzymatic.
Step 4: (S)-1-Pyrroline-5-carboxylate <=> L-Proline. L-Proline + NADP+ <=> (S)-1-Pyrroline-5-carboxylate + NADPH + H+ (R01251, EC 1.5.1.2). Catalysed by pyrroline-5-carboxylate reductase: proC (CP162_01450).

[Further reactions]
(S)-1-Pyrroline-5-carboxylate <=> L-Proline. L-Proline + NAD+ <=> (S)-1-Pyrroline-5-carboxylate + NADH + H+ (R01248, EC 1.5.1.2). Catalysed by pyrroline-5-carboxylate reductase: proC.
L-1-Pyrroline-3-hydroxy-5-carboxylate => Hydroxyproline. Hydroxyproline + NAD+ <=> L-1-Pyrroline-3-hydroxy-5-carboxylate + NADH + H+ (R03291, EC 1.5.1.2). Catalysed by pyrroline-5-carboxylate reductase: proC.
L-1-Pyrroline-3-hydroxy-5-carboxylate => Hydroxyproline. Hydroxyproline + NADP+ <=> L-1-Pyrroline-3-hydroxy-5-carboxylate + NADPH + H+ (R03293, EC 1.5.1.2). Catalysed by pyrroline-5-carboxylate reductase: proC.
Peptide => L-Proline. Peptide + H2O <=> L-Proline + Peptide (R00135, EC 3.4.11.5). Catalysed by proline iminopeptidase: pip (CP162_03550).

[Modules complete in this genome]
Proline biosynthesis, glutamate => proline (M00015)
